# Metabolic pathways - Rathayibacter toxicus WAC3373 (part 1 of 5)
KEGG pathway rtc01100
Organism: Rathayibacter toxicus WAC3373 (Prokaryotes > Bacteria > Actinomycetota > Rathayibacter)
Derived from the reference map by orthology, which does not show that the pathway is active here.
Class: Pathway map

Pentose phosphate pathway (Pentose phosphate cycle) (module M00004, complete in this genome):
(1) beta-D-Glucose 6-phosphate <=> D-Glucono-1,5-lactone 6-phosphate. beta-D-Glucose 6-phosphate + NADP+ <=> D-Glucono-1,5-lactone 6-phosphate + NADPH + H+ (R02736, EC 1.1.1.363, 1.1.1.49). Catalysed by glucose-6-phosphate 1-dehydrogenase: APU90_01590, APU90_02370, APU90_10335. Alternatively: beta-D-Glucose 6-phosphate + NAD+ <=> D-Glucono-1,5-lactone 6-phosphate + NADH + H+ (R10907, EC 1.1.1.363). Catalysed by glucose-6-phosphate 1-dehydrogenase: APU90_01590, APU90_02370, APU90_10335.
(2) D-Glucono-1,5-lactone 6-phosphate <=> 6-Phospho-D-gluconate. D-Glucono-1,5-lactone 6-phosphate + H2O <=> 6-Phospho-D-gluconate (R02035, EC 3.1.1.31). Catalysed by 6-phosphogluconolactonase: APU90_10325.
(3) 6-Phospho-D-gluconate <=> D-Ribulose 5-phosphate. 6-Phospho-D-gluconate + NADP+ <=> D-Ribulose 5-phosphate + CO2 + NADPH + H+ (R01528, EC 1.1.1.44). Catalysed by 6-phosphogluconate dehydrogenase: APU90_02760, APU90_05565. Alternatively: 6-Phospho-D-gluconate + NAD+ <=> D-Ribulose 5-phosphate + CO2 + NADH + H+ (R10221, EC 1.1.1.343). Catalysed by 6-phosphogluconate dehydrogenase: APU90_02760, APU90_05565.
(4) D-Ribulose 5-phosphate <=> D-Xylulose 5-phosphate (R01529, EC 5.1.3.1). Catalysed by ribulose-phosphate 3-epimerase: APU90_10075.
(5) From the product of step 3: D-Ribulose 5-phosphate <=> D-Ribose 5-phosphate. D-Ribose 5-phosphate <=> D-Ribulose 5-phosphate (R01056, EC 5.3.1.6). Catalysed by ribose 5-phosphate isomerase B: APU90_00480.
(6) D-Ribose 5-phosphate + D-Xylulose 5-phosphate <=> Sedoheptulose 7-phosphate + D-Glyceraldehyde 3-phosphate. Sedoheptulose 7-phosphate + D-Glyceraldehyde 3-phosphate <=> D-Ribose 5-phosphate + D-Xylulose 5-phosphate (R01641, EC 2.2.1.1). Catalysed by transketolase: APU90_10350.
(7) Sedoheptulose 7-phosphate + D-Glyceraldehyde 3-phosphate <=> D-Erythrose 4-phosphate + D-Fructose 6-phosphate (R08575, EC 2.2.1.2). Catalysed by transaldolase: APU90_10345.
(8) D-Erythrose 4-phosphate + D-Xylulose 5-phosphate <=> D-Fructose 6-phosphate + D-Glyceraldehyde 3-phosphate. D-Fructose 6-phosphate + D-Glyceraldehyde 3-phosphate <=> D-Erythrose 4-phosphate + D-Xylulose 5-phosphate (R01067, EC 2.2.1.1). Catalysed by transketolase: APU90_10350.
(9) D-Fructose 6-phosphate <=> alpha-D-Glucose 6-phosphate. alpha-D-Glucose 6-phosphate <=> D-Fructose 6-phosphate (R13199, EC 5.3.1.9). Catalysed by glucose-6-phosphate isomerase: APU90_10340.
(10) alpha-D-Glucose 6-phosphate <=> beta-D-Glucose 6-phosphate (R02739, EC 5.3.1.9). Catalysed by glucose-6-phosphate isomerase: APU90_10340.

Citrate cycle (TCA cycle, Krebs cycle) (module M00009, complete in this genome):
(1) Acetyl-CoA + Oxaloacetate <=> Citrate. Citrate + CoA <=> Acetyl-CoA + H2O + Oxaloacetate (R00351, EC 2.3.3.1). Catalysed by citrate synthase: APU90_08980.
(2) Citrate <=> Isocitrate. Citrate <=> cis-Aconitate + H2O (R01325, EC 4.2.1.3). Catalysed by aconitate hydratase: acnA (APU90_00180). Then: Isocitrate <=> cis-Aconitate + H2O (R01900, EC 4.2.1.3). Catalysed by aconitate hydratase: acnA. Alternatively: Citrate <=> Isocitrate (R01324, EC 4.2.1.3). Catalysed by aconitate hydratase: acnA.
(3) Isocitrate <=> 2-Oxoglutarate. Isocitrate + NADP+ <=> Oxalosuccinate + NADPH + H+ (R01899, EC 1.1.1.42). Catalysed by isocitrate dehydrogenase: APU90_03365. Then: Oxalosuccinate <=> 2-Oxoglutarate + CO2 (R00268, EC 1.1.1.42). Catalysed by isocitrate dehydrogenase: APU90_03365. Alternatively: Isocitrate + NADP+ <=> 2-Oxoglutarate + CO2 + NADPH + H+ (R00267, EC 1.1.1.42). Catalysed by isocitrate dehydrogenase: APU90_03365.
(4) 2-Oxoglutarate + Enzyme N6-(lipoyl)lysine => [Dihydrolipoyllysine-residue succinyltransferase] S-succinyldihydrolipoyllysine. 2-Oxoglutarate + Thiamin diphosphate <=> 3-Carboxy-1-hydroxypropyl-ThPP + CO2 (R00621, EC 1.2.4.2). Catalysed by multifunctional 2-oxoglutarate metabolism enzyme: kgd (APU90_08600). Then: 3-Carboxy-1-hydroxypropyl-ThPP + Enzyme N6-(lipoyl)lysine <=> [Dihydrolipoyllysine-residue succinyltransferase] S-succinyldihydrolipoyllysine + Thiamin diphosphate (R03316, EC 1.2.4.2). Catalysed by multifunctional 2-oxoglutarate metabolism enzyme: kgd. Alternatively: 2-Oxoglutarate + Enzyme N6-(lipoyl)lysine <=> [Dihydrolipoyllysine-residue succinyltransferase] S-succinyldihydrolipoyllysine + CO2 (R01700, EC 1.2.4.2). Catalysed by multifunctional 2-oxoglutarate metabolism enzyme: kgd.
(5) [Dihydrolipoyllysine-residue succinyltransferase] S-succinyldihydrolipoyllysine => Succinyl-CoA + Enzyme N6-(dihydrolipoyl)lysine. Succinyl-CoA + Enzyme N6-(dihydrolipoyl)lysine <=> CoA + [Dihydrolipoyllysine-residue succinyltransferase] S-succinyldihydrolipoyllysine (R02570, EC 2.3.1.61). Catalysed by multifunctional 2-oxoglutarate metabolism enzyme: kgd.
(6) Enzyme N6-(dihydrolipoyl)lysine <=> Enzyme N6-(lipoyl)lysine. Enzyme N6-(dihydrolipoyl)lysine + NAD+ <=> Enzyme N6-(lipoyl)lysine + NADH + H+ (R07618, EC 1.8.1.4). Catalysed by dihydrolipoyl dehydrogenase: APU90_00260, APU90_05990.
(7) Succinyl-CoA <=> Succinate. ATP + Succinate + CoA <=> ADP + Orthophosphate + Succinyl-CoA (R00405, EC 6.2.1.5). Catalysed by succinyl-CoA synthetase alpha subunit: APU90_03390; succinyl-CoA synthetase beta subunit: APU90_03395.
(8) Succinate <=> Fumarate. Quinone + Succinate <=> Hydroquinone + Fumarate (R02164, EC 1.3.5.1). Catalysed by succinate dehydrogenase flavoprotein subunit: APU90_08050; succinate dehydrogenase iron-sulfur subunit: APU90_08045; succinate dehydrogenase cytochrome b subunit: APU90_08060; succinate dehydrogenase membrane anchor subunit: APU90_08055.
(9) Fumarate <=> (S)-Malate. (S)-Malate <=> Fumarate + H2O (R01082, EC 4.2.1.2). Catalysed by fumarate hydratase, class II: aspA (APU90_08790).
(10) (S)-Malate <=> Oxaloacetate. (S)-Malate + Quinone <=> Oxaloacetate + Hydroquinone (R00361, EC 1.1.5.4). Catalysed by malate dehydrogenase (quinone): APU90_07630.

Valine/isoleucine biosynthesis, pyruvate => valine / 2-oxobutanoate => isoleucine (module M00019, complete in this genome):
(1) Pyruvate <=> (S)-2-Acetolactate. (S)-2-Acetolactate + CO2 <=> 2 Pyruvate (R00226, EC 2.2.1.6). Catalysed by acetolactate synthase I/II/III large subunit: APU90_02335; acetolactate synthase I/III small subunit: APU90_02330.
(2) (S)-2-Acetolactate <=> 3-Hydroxy-3-methyl-2-oxobutanoic acid (R05071, EC 1.1.1.86). Catalysed by ketol-acid reductoisomerase: APU90_02325.
(3) 3-Hydroxy-3-methyl-2-oxobutanoic acid => (R)-2,3-Dihydroxy-3-methylbutanoate. (R)-2,3-Dihydroxy-3-methylbutanoate + NADP+ <=> 3-Hydroxy-3-methyl-2-oxobutanoic acid + NADPH + H+ (R04440, EC 1.1.1.86). Catalysed by ketol-acid reductoisomerase: APU90_02325.
* Alternative to steps 2-3: (S)-2-Acetolactate => (R)-2,3-Dihydroxy-3-methylbutanoate. (R)-2,3-Dihydroxy-3-methylbutanoate + NADP+ <=> (S)-2-Acetolactate + NADPH + H+ (R04439, EC 1.1.1.86). Catalysed by ketol-acid reductoisomerase: APU90_02325.
(4) (R)-2,3-Dihydroxy-3-methylbutanoate <=> 3-Methyl-2-oxobutanoic acid. (R)-2,3-Dihydroxy-3-methylbutanoate <=> 3-Methyl-2-oxobutanoic acid + H2O (R04441, EC 4.2.1.9). Catalysed by dihydroxy-acid dehydratase: APU90_02340.
(5) 3-Methyl-2-oxobutanoic acid <=> L-Valine. L-Valine + 2-Oxoglutarate <=> 3-Methyl-2-oxobutanoic acid + L-Glutamate (R01214, EC 2.6.1.42). Catalysed by branched-chain amino acid aminotransferase: APU90_02275.
(6) New starting compound: 2-Oxobutanoate <=> (S)-2-Aceto-2-hydroxybutanoate. Pyruvate + 2-Oxobutanoate <=> (S)-2-Aceto-2-hydroxybutanoate + CO2 (R08648, EC 2.2.1.6). Catalysed by acetolactate synthase I/II/III large subunit: APU90_02335; acetolactate synthase I/III small subunit: APU90_02330.
(7) (S)-2-Aceto-2-hydroxybutanoate <=> (R)-3-Hydroxy-3-methyl-2-oxopentanoate (R05069, EC 1.1.1.86). Catalysed by ketol-acid reductoisomerase: APU90_02325.
(8) (R)-3-Hydroxy-3-methyl-2-oxopentanoate => (R)-2,3-Dihydroxy-3-methylpentanoate. (R)-2,3-Dihydroxy-3-methylpentanoate + NADP+ <=> (R)-3-Hydroxy-3-methyl-2-oxopentanoate + NADPH + H+ (R05068, EC 1.1.1.86). Catalysed by ketol-acid reductoisomerase: APU90_02325.
(9) (R)-2,3-Dihydroxy-3-methylpentanoate <=> (S)-3-Methyl-2-oxopentanoic acid. (R)-2,3-Dihydroxy-3-methylpentanoate <=> (S)-3-Methyl-2-oxopentanoic acid + H2O (R05070, EC 4.2.1.9). Catalysed by dihydroxy-acid dehydratase: APU90_02340.
(10) (S)-3-Methyl-2-oxopentanoic acid <=> L-Isoleucine. L-Isoleucine + 2-Oxoglutarate <=> (S)-3-Methyl-2-oxopentanoic acid + L-Glutamate (R02199, EC 2.6.1.42). Catalysed by branched-chain amino acid aminotransferase: APU90_02275.

Glycolysis (Embden-Meyerhof pathway), glucose => pyruvate (module M00001, complete in this genome):
(1) alpha-D-Glucose <=> alpha-D-Glucose 6-phosphate. ATP + alpha-D-Glucose <=> ADP + alpha-D-Glucose 6-phosphate (R01786, EC 2.7.1.2). Catalysed by glucokinase: APU90_01550. Alternatively: Polyphosphate + alpha-D-Glucose <=> Polyphosphate + alpha-D-Glucose 6-phosphate (R02189, EC 2.7.1.63). Catalysed by polyphosphate glucokinase: APU90_00305, APU90_06950.
(2) alpha-D-Glucose 6-phosphate <=> D-Fructose 6-phosphate. Reaction R13199 (APU90_10340), as in step 9 of module M00004.
(3) D-Fructose 6-phosphate <=> D-Fructose 1,6-bisphosphate. ATP + D-Fructose 6-phosphate <=> ADP + D-Fructose 1,6-bisphosphate (R00756, EC 2.7.1.11). Catalysed by ATP-dependent phosphofructokinase / diphosphate-dependent phosphofructokinase: APU90_04430.
(4) D-Fructose 1,6-bisphosphate <=> Glycerone phosphate + D-Glyceraldehyde 3-phosphate (R01068, EC 4.1.2.13). Catalysed by fructose-bisphosphate aldolase, class II: APU90_08825.
(5) Glycerone phosphate <=> D-Glyceraldehyde 3-phosphate. D-Glyceraldehyde 3-phosphate <=> Glycerone phosphate (R01015, EC 5.3.1.1). Catalysed by triosephosphate isomerase (TIM): APU90_10310.
(6) D-Glyceraldehyde 3-phosphate <=> 3-Phospho-D-glyceroyl phosphate. D-Glyceraldehyde 3-phosphate + Orthophosphate + NAD+ <=> 3-Phospho-D-glyceroyl phosphate + NADH + H+ (R01061, EC 1.2.1.12). Catalysed by glyceraldehyde 3-phosphate dehydrogenase (phosphorylating): APU90_10300.
(7) 3-Phospho-D-glyceroyl phosphate <=> 3-Phospho-D-glycerate. ATP + 3-Phospho-D-glycerate <=> ADP + 3-Phospho-D-glyceroyl phosphate (R01512, EC 2.7.2.3). Catalysed by phosphoglycerate kinase: pgk (APU90_10305).
(8) 3-Phospho-D-glycerate <=> 2-Phospho-D-glycerate. 2-Phospho-D-glycerate <=> 3-Phospho-D-glycerate (R01518, EC 5.4.2.11). Catalysed by 2,3-bisphosphoglycerate-dependent phosphoglycerate mutase: APU90_03205.
(9) 2-Phospho-D-glycerate <=> Phosphoenolpyruvate. 2-Phospho-D-glycerate <=> Phosphoenolpyruvate + H2O (R00658, EC 4.2.1.11). Catalysed by enolase 1/2/3: eno (APU90_02725).
(10) Phosphoenolpyruvate <=> Pyruvate. ATP + Pyruvate <=> ADP + Phosphoenolpyruvate (R00200, EC 2.7.1.40). Catalysed by pyruvate kinase: APU90_10140.

Histidine biosynthesis, PRPP => histidine (module M00026, complete in this genome):
(1) 5-Phospho-alpha-D-ribose 1-diphosphate <=> 1-(5-Phospho-D-ribosyl)-ATP. 1-(5-Phospho-D-ribosyl)-ATP + Diphosphate <=> ATP + 5-Phospho-alpha-D-ribose 1-diphosphate (R01071, EC 2.4.2.17). Catalysed by ATP phosphoribosyltransferase: APU90_10085.
(2) 1-(5-Phospho-D-ribosyl)-ATP <=> Phosphoribosyl-AMP. 1-(5-Phospho-D-ribosyl)-ATP + H2O <=> Phosphoribosyl-AMP + Diphosphate (R04035, EC 3.6.1.31). Catalysed by phosphoribosyl-ATP pyrophosphohydrolase: hisE (APU90_10080).
(3) Phosphoribosyl-AMP <=> 5-(5-Phospho-D-ribosylaminoformimino)-1-(5-phosphoribosyl)-imidazole-4-carboxamide. Phosphoribosyl-AMP + H2O <=> 5-(5-Phospho-D-ribosylaminoformimino)-1-(5-phosphoribosyl)-imidazole-4-carboxamide (R04037, EC 3.5.4.19). Catalysed by phosphoribosyl-AMP cyclohydrolase: APU90_10095.
(4) 5-(5-Phospho-D-ribosylaminoformimino)-1-(5-phosphoribosyl)-imidazole-4-carboxamide <=> N-(5'-Phospho-D-1'-ribulosylformimino)-5-amino-1-(5''-phospho-D-ribosyl)-4-imidazolecarboxamide (R04640, EC 5.3.1.16). Catalysed by phosphoribosyl isomerase A: APU90_01920.
(5) N-(5'-Phospho-D-1'-ribulosylformimino)-5-amino-1-(5''-phospho-D-ribosyl)-4-imidazolecarboxamide <=> D-erythro-1-(Imidazol-4-yl)glycerol 3-phosphate. N-(5'-Phospho-D-1'-ribulosylformimino)-5-amino-1-(5''-phospho-D-ribosyl)-4-imidazolecarboxamide + L-Glutamine <=> D-erythro-1-(Imidazol-4-yl)glycerol 3-phosphate + 1-(5'-Phosphoribosyl)-5-amino-4-imidazolecarboxamide + L-Glutamate (R04558, EC 4.3.2.10). Catalysed by imidazole glycerol-phosphate synthase subunit HisF: APU90_10090; imidazole glycerol-phosphate synthase subunit HisH: APU90_01925.
(6) D-erythro-1-(Imidazol-4-yl)glycerol 3-phosphate <=> 3-(Imidazol-4-yl)-2-oxopropyl phosphate. D-erythro-1-(Imidazol-4-yl)glycerol 3-phosphate <=> 3-(Imidazol-4-yl)-2-oxopropyl phosphate + H2O (R03457, EC 4.2.1.19). Catalysed by imidazoleglycerol-phosphate dehydratase: APU90_01930.
(7) 3-(Imidazol-4-yl)-2-oxopropyl phosphate <=> L-Histidinol phosphate. L-Histidinol phosphate + 2-Oxoglutarate <=> 3-(Imidazol-4-yl)-2-oxopropyl phosphate + L-Glutamate (R03243, EC 2.6.1.9). Catalysed by histidinol-phosphate aminotransferase: APU90_00545, APU90_01935, APU90_04910.
(8) L-Histidinol phosphate <=> L-Histidinol. L-Histidinol phosphate + H2O <=> L-Histidinol + Orthophosphate (R03013, EC 3.1.3.15). Catalysed by histidinol-phosphatase: APU90_02410.
(9) L-Histidinol <=> L-Histidinal. L-Histidinol + NAD+ <=> L-Histidinal + NADH + H+ (R03012, EC 1.1.1.23). Catalysed by histidinol dehydrogenase: APU90_01415.
(10) L-Histidinal <=> L-Histidine. L-Histidinal + H2O + NAD+ <=> L-Histidine + NADH + H+ (R01163, EC 1.1.1.23). Catalysed by histidinol dehydrogenase: APU90_01415.

De novo purine biosynthesis, PRPP + glutamine => IMP (module M00048, complete in this genome):
(1) 5-Phospho-alpha-D-ribose 1-diphosphate + L-Glutamine <=> 5-Phosphoribosylamine. 5-Phosphoribosylamine + Diphosphate + L-Glutamate <=> L-Glutamine + 5-Phospho-alpha-D-ribose 1-diphosphate + H2O (R01072, EC 2.4.2.14). Catalysed by amidophosphoribosyltransferase: APU90_06375.
(2) 5-Phosphoribosylamine <=> 5'-Phosphoribosylglycinamide. ATP + 5-Phosphoribosylamine + Glycine <=> ADP + Orthophosphate + 5'-Phosphoribosylglycinamide (R04144, EC 6.3.4.13). Catalysed by phosphoribosylamine---glycine ligase: APU90_06355.
(3) 5'-Phosphoribosylglycinamide <=> 5'-Phosphoribosyl-N-formylglycinamide. 10-Formyltetrahydrofolate + 5'-Phosphoribosylglycinamide <=> Tetrahydrofolate + 5'-Phosphoribosyl-N-formylglycinamide (R04325, EC 2.1.2.2). Catalysed by phosphoribosylglycinamide formyltransferase 1: APU90_03380.
(4) 5'-Phosphoribosyl-N-formylglycinamide <=> 2-(Formamido)-N1-(5'-phosphoribosyl)acetamidine. ATP + 5'-Phosphoribosyl-N-formylglycinamide + L-Glutamine + H2O <=> ADP + Orthophosphate + 2-(Formamido)-N1-(5'-phosphoribosyl)acetamidine + L-Glutamate (R04463, EC 6.3.5.3). Catalysed by phosphoribosylformylglycinamidine synthase subunit PurS: APU90_06265; phosphoribosylformylglycinamidine synthase subunit PurQ / glutaminase: APU90_06260; phosphoribosylformylglycinamidine synthase subunit PurL: APU90_06235.
(5) 2-(Formamido)-N1-(5'-phosphoribosyl)acetamidine <=> Aminoimidazole ribotide. ATP + 2-(Formamido)-N1-(5'-phosphoribosyl)acetamidine <=> ADP + Orthophosphate + Aminoimidazole ribotide (R04208, EC 6.3.3.1). Catalysed by phosphoribosylformylglycinamidine cyclo-ligase: APU90_06380.
(6) Aminoimidazole ribotide <=> 5-Carboxyamino-1-(5-phospho-D-ribosyl)imidazole. ATP + Aminoimidazole ribotide + HCO3- <=> ADP + Orthophosphate + 5-Carboxyamino-1-(5-phospho-D-ribosyl)imidazole (R07404, EC 6.3.4.18). Catalysed by 5-(carboxyamino)imidazole ribonucleotide synthase: APU90_08180.
(7) 5-Carboxyamino-1-(5-phospho-D-ribosyl)imidazole <=> 1-(5-Phospho-D-ribosyl)-5-amino-4-imidazolecarboxylate (R07405, EC 5.4.99.18). Catalysed by 5-(carboxyamino)imidazole ribonucleotide mutase: APU90_08185.
(8) 1-(5-Phospho-D-ribosyl)-5-amino-4-imidazolecarboxylate <=> 1-(5'-Phosphoribosyl)-5-amino-4-(N-succinocarboxamide)-imidazole. Reaction R04591. No gene is listed for this step.
(9) 1-(5'-Phosphoribosyl)-5-amino-4-(N-succinocarboxamide)-imidazole <=> 1-(5'-Phosphoribosyl)-5-amino-4-imidazolecarboxamide. 1-(5'-Phosphoribosyl)-5-amino-4-(N-succinocarboxamide)-imidazole <=> Fumarate + 1-(5'-Phosphoribosyl)-5-amino-4-imidazolecarboxamide (R04559, EC 4.3.2.2). Catalysed by adenylosuccinate lyase: APU90_04925.
(10) 1-(5'-Phosphoribosyl)-5-amino-4-imidazolecarboxamide <=> 1-(5'-Phosphoribosyl)-5-formamido-4-imidazolecarboxamide. 10-Formyltetrahydrofolate + 1-(5'-Phosphoribosyl)-5-amino-4-imidazolecarboxamide <=> Tetrahydrofolate + 1-(5'-Phosphoribosyl)-5-formamido-4-imidazolecarboxamide (R04560, EC 2.1.2.3). Catalysed by phosphoribosylaminoimidazolecarboxamide formyltransferase / IMP cyclohydrolase: purH (APU90_03375).
(11) 1-(5'-Phosphoribosyl)-5-formamido-4-imidazolecarboxamide <=> IMP. IMP + H2O <=> 1-(5'-Phosphoribosyl)-5-formamido-4-imidazolecarboxamide (R01127, EC 3.5.4.10). Catalysed by phosphoribosylaminoimidazolecarboxamide formyltransferase / IMP cyclohydrolase: purH.

Lysine biosynthesis, succinyl-DAP pathway, aspartate => lysine (module M00016, complete in this genome):
(1) L-Aspartate <=> 4-Phospho-L-aspartate. ATP + L-Aspartate <=> ADP + 4-Phospho-L-aspartate (R00480, EC 2.7.2.4). Catalysed by aspartate kinase: APU90_07620.
(2) 4-Phospho-L-aspartate <=> L-Aspartate 4-semialdehyde. L-Aspartate 4-semialdehyde + Orthophosphate + NADP+ <=> 4-Phospho-L-aspartate + NADPH + H+ (R02291, EC 1.2.1.11). Catalysed by aspartate-semialdehyde dehydrogenase: APU90_07625.
(3) L-Aspartate 4-semialdehyde <=> (2S,4S)-4-Hydroxy-2,3,4,5-tetrahydrodipicolinate. L-Aspartate 4-semialdehyde + Pyruvate <=> (2S,4S)-4-Hydroxy-2,3,4,5-tetrahydrodipicolinate + H2O (R10147, EC 4.3.3.7). Catalysed by 4-hydroxy-tetrahydrodipicolinate synthase: APU90_02025, APU90_04000.
(4) (2S,4S)-4-Hydroxy-2,3,4,5-tetrahydrodipicolinate <=> 2,3,4,5-Tetrahydrodipicolinate. 2,3,4,5-Tetrahydrodipicolinate + NAD+ + H2O <=> (2S,4S)-4-Hydroxy-2,3,4,5-tetrahydrodipicolinate + NADH + H+ (R04198, EC 1.17.1.8). Catalysed by 4-hydroxy-tetrahydrodipicolinate reductase: APU90_02045. Alternatively: 2,3,4,5-Tetrahydrodipicolinate + NADP+ + H2O <=> (2S,4S)-4-Hydroxy-2,3,4,5-tetrahydrodipicolinate + NADPH + H+ (R04199, EC 1.17.1.8). Catalysed by 4-hydroxy-tetrahydrodipicolinate reductase: APU90_02045.
(5) 2,3,4,5-Tetrahydrodipicolinate <=> N-Succinyl-2-L-amino-6-oxoheptanedioate. Succinyl-CoA + 2,3,4,5-Tetrahydrodipicolinate + H2O <=> CoA + N-Succinyl-2-L-amino-6-oxoheptanedioate (R04365, EC 2.3.1.117). Catalysed by 2,3,4,5-tetrahydropyridine-2,6-dicarboxylate N-succinyltransferase: APU90_08985.
(6) N-Succinyl-2-L-amino-6-oxoheptanedioate <=> N-Succinyl-LL-2,6-diaminoheptanedioate. N-Succinyl-LL-2,6-diaminoheptanedioate + 2-Oxoglutarate <=> N-Succinyl-2-L-amino-6-oxoheptanedioate + L-Glutamate (R04475, EC 2.6.1.17). Catalysed by acetylornithine/N-succinyldiaminopimelate aminotransferase: APU90_01860.
(7) N-Succinyl-LL-2,6-diaminoheptanedioate <=> LL-2,6-Diaminoheptanedioate. N-Succinyl-LL-2,6-diaminoheptanedioate + H2O <=> Succinate + LL-2,6-Diaminoheptanedioate (R02734, EC 3.5.1.18). Catalysed by succinyl-diaminopimelate desuccinylase: APU90_08990.
(8) LL-2,6-Diaminoheptanedioate <=> meso-2,6-Diaminoheptanedioate (R02735, EC 5.1.1.7). Catalysed by diaminopimelate epimerase: APU90_01970.
(9) meso-2,6-Diaminoheptanedioate <=> L-Lysine. meso-2,6-Diaminoheptanedioate <=> L-Lysine + CO2 (R00451, EC 4.1.1.20). Catalysed by diaminopimelate decarboxylase: APU90_00990, APU90_09060.

Gluconeogenesis, oxaloacetate => fructose-6P (module M00003, complete in this genome):
(1) Oxaloacetate <=> Phosphoenolpyruvate. GTP + Oxaloacetate <=> GDP + Phosphoenolpyruvate + CO2 (R00431, EC 4.1.1.32). Catalysed by phosphoenolpyruvate carboxykinase (GTP): APU90_07975. Alternatively: ITP + Oxaloacetate <=> IDP + Phosphoenolpyruvate + CO2 (R00726, EC 4.1.1.32). Catalysed by phosphoenolpyruvate carboxykinase (GTP): APU90_07975.
(2) Phosphoenolpyruvate <=> 2-Phospho-D-glycerate. Reaction R00658 (eno), as in step 9 of module M00001.
(3) 2-Phospho-D-glycerate <=> 3-Phospho-D-glycerate. Reaction R01518 (APU90_03205), as in step 8 of module M00001.
(4) 3-Phospho-D-glycerate <=> 3-Phospho-D-glyceroyl phosphate. Reaction R01512 (pgk), as in step 7 of module M00001.
(5) 3-Phospho-D-glyceroyl phosphate <=> D-Glyceraldehyde 3-phosphate. Reaction R01061 (APU90_10300), as in step 6 of module M00001.
(6) D-Glyceraldehyde 3-phosphate <=> Glycerone phosphate. Reaction R01015 (APU90_10310), as in step 5 of module M00001.
(7) Glycerone phosphate + D-Glyceraldehyde 3-phosphate <=> D-Fructose 1,6-bisphosphate. Reaction R01068 (APU90_08825), as in step 4 of module M00001.
(8) D-Fructose 1,6-bisphosphate <=> D-Fructose 6-phosphate. D-Fructose 1,6-bisphosphate + H2O <=> D-Fructose 6-phosphate + Orthophosphate (R00762, EC 3.1.3.11). Catalysed by fructose-1,6-bisphosphatase II: glpX (APU90_08830).

C5 isoprenoid biosynthesis, non-mevalonate pathway (module M00096, complete in this genome):
(1) D-Glyceraldehyde 3-phosphate + Pyruvate <=> 1-Deoxy-D-xylulose 5-phosphate. Pyruvate + D-Glyceraldehyde 3-phosphate <=> 1-Deoxy-D-xylulose 5-phosphate + CO2 (R05636, EC 2.2.1.7). Catalysed by 1-deoxy-D-xylulose-5-phosphate synthase: APU90_00175.
(2) 1-Deoxy-D-xylulose 5-phosphate <=> 2-C-Methyl-D-erythritol 4-phosphate. 2-C-Methyl-D-erythritol 4-phosphate + NADP+ <=> 1-Deoxy-D-xylulose 5-phosphate + NADPH + H+ (R05688, EC 1.1.1.267). Catalysed by 1-deoxy-D-xylulose-5-phosphate reductoisomerase: APU90_09260.
(3) 2-C-Methyl-D-erythritol 4-phosphate <=> 4-(Cytidine 5'-diphospho)-2-C-methyl-D-erythritol. 2-C-Methyl-D-erythritol 4-phosphate + CTP <=> 4-(Cytidine 5'-diphospho)-2-C-methyl-D-erythritol + Diphosphate (R05633, EC 2.7.7.60). Catalysed by 2-C-methyl-D-erythritol 4-phosphate cytidylyltransferase / 2-C-methyl-D-erythritol 2,4-cyclodiphosphate synthase: APU90_03175.
(4) 4-(Cytidine 5'-diphospho)-2-C-methyl-D-erythritol <=> 2-Phospho-4-(cytidine 5'-diphospho)-2-C-methyl-D-erythritol. 4-(Cytidine 5'-diphospho)-2-C-methyl-D-erythritol + ATP <=> 2-Phospho-4-(cytidine 5'-diphospho)-2-C-methyl-D-erythritol + ADP (R05634, EC 2.7.1.148). Catalysed by 4-diphosphocytidyl-2-C-methyl-D-erythritol kinase: APU90_02800.
(5) 2-Phospho-4-(cytidine 5'-diphospho)-2-C-methyl-D-erythritol <=> 2-C-Methyl-D-erythritol 2,4-cyclodiphosphate. 2-Phospho-4-(cytidine 5'-diphospho)-2-C-methyl-D-erythritol <=> 2-C-Methyl-D-erythritol 2,4-cyclodiphosphate + CMP (R05637, EC 4.6.1.12). Catalysed by 2-C-methyl-D-erythritol 4-phosphate cytidylyltransferase / 2-C-methyl-D-erythritol 2,4-cyclodiphosphate synthase: APU90_03175.
(6) 2-C-Methyl-D-erythritol 2,4-cyclodiphosphate <=> 1-Hydroxy-2-methyl-2-butenyl 4-diphosphate. 2-C-Methyl-D-erythritol 2,4-cyclodiphosphate + 2 Reduced ferredoxin <=> 1-Hydroxy-2-methyl-2-butenyl 4-diphosphate + H2O + 2 Oxidized ferredoxin (R08689, EC 1.17.7.1). Catalysed by (E)-4-hydroxy-3-methylbut-2-enyl-diphosphate synthase: APU90_09270. Alternatively: 1-Hydroxy-2-methyl-2-butenyl 4-diphosphate + H2O + Oxidized flavodoxin <=> 2-C-Methyl-D-erythritol 2,4-cyclodiphosphate + Reduced flavodoxin (R10859, EC 1.17.7.3). Catalysed by (E)-4-hydroxy-3-methylbut-2-enyl-diphosphate synthase: APU90_09270.
(7) 1-Hydroxy-2-methyl-2-butenyl 4-diphosphate <=> Isopentenyl diphosphate. 1-Hydroxy-2-methyl-2-butenyl 4-diphosphate + 2 Reduced ferredoxin + 2 H+ <=> Isopentenyl diphosphate + 2 Oxidized ferredoxin + H2O (R05884, EC 1.17.7.4). Catalysed by 4-hydroxy-3-methylbut-2-en-1-yl diphosphate reductase: APU90_08815.
(8) Isopentenyl diphosphate <=> Dimethylallyl diphosphate (R01123, EC 5.3.3.2). Catalysed by isopentenyl-diphosphate Delta-isomerase: APU90_04595.

Deoxyribonucleotide biosynthesis, ADP/GDP/CDP/UDP => dATP/dGTP/dCTP/dUTP (module M00053, complete in this genome):
(1) ADP <=> dADP. dADP + Thioredoxin disulfide + H2O <=> Thioredoxin + ADP (R02017, EC 1.17.4.1). Catalysed by ribonucleoside-diphosphate reductase alpha chain: APU90_07490; ribonucleoside-diphosphate reductase beta chain: APU90_07495.
(2) dADP <=> dATP. ATP + dADP <=> ADP + dATP (R01137, EC 2.7.4.6). Catalysed by nucleoside-diphosphate kinase: APU90_00385.
(3) New starting compound: GDP <=> dGDP. dGDP + Thioredoxin disulfide + H2O <=> GDP + Thioredoxin (R02019, EC 1.17.4.1). Catalysed by ribonucleoside-diphosphate reductase alpha chain: APU90_07490; ribonucleoside-diphosphate reductase beta chain: APU90_07495.
(4) dGDP <=> dGTP. ATP + dGDP <=> ADP + dGTP (R01857, EC 2.7.4.6). Catalysed by nucleoside-diphosphate kinase: APU90_00385.
(5) New starting compound: CDP <=> dCDP. dCDP + Thioredoxin disulfide + H2O <=> Thioredoxin + CDP (R02024, EC 1.17.4.1). Catalysed by ribonucleoside-diphosphate reductase alpha chain: APU90_07490; ribonucleoside-diphosphate reductase beta chain: APU90_07495.
(6) dCDP <=> dCTP. ATP + dCDP <=> ADP + dCTP (R02326, EC 2.7.4.6). Catalysed by nucleoside-diphosphate kinase: APU90_00385.
(7) New starting compound: UDP <=> dUDP. dUDP + Thioredoxin disulfide + H2O <=> Thioredoxin + UDP (R02018, EC 1.17.4.1). Catalysed by ribonucleoside-diphosphate reductase alpha chain: APU90_07490; ribonucleoside-diphosphate reductase beta chain: APU90_07495.
(8) dUDP <=> dUTP. ATP + dUDP <=> ADP + dUTP (R02331, EC 2.7.4.6). Catalysed by nucleoside-diphosphate kinase: APU90_00385.

UDP-MurNAc biosynthesis, Fru-6P => UDP-MurNAc (module M00995, complete in this genome):
(1) D-Fructose 6-phosphate <=> D-Glucosamine 6-phosphate. L-Glutamine + D-Fructose 6-phosphate <=> L-Glutamate + D-Glucosamine 6-phosphate (R00768, EC 2.6.1.16). Catalysed by glutamine---fructose-6-phosphate transaminase (isomerizing): APU90_03550.
(2) D-Glucosamine 6-phosphate <=> alpha-D-Glucosamine 1-phosphate. alpha-D-Glucosamine 1-phosphate <=> D-Glucosamine 6-phosphate (R02060, EC 5.4.2.10). Catalysed by phosphoglucosamine mutase: APU90_03560.
(3) alpha-D-Glucosamine 1-phosphate <=> N-Acetyl-alpha-D-glucosamine 1-phosphate. Acetyl-CoA + alpha-D-Glucosamine 1-phosphate <=> CoA + N-Acetyl-alpha-D-glucosamine 1-phosphate (R05332, EC 2.3.1.157). Catalysed by bifunctional UDP-N-acetylglucosamine pyrophosphorylase / glucosamine-1-phosphate N-acetyltransferase: glmU (APU90_02770).
(4) N-Acetyl-alpha-D-glucosamine 1-phosphate <=> UDP-N-acetyl-alpha-D-glucosamine. UTP + N-Acetyl-alpha-D-glucosamine 1-phosphate <=> Diphosphate + UDP-N-acetyl-alpha-D-glucosamine (R00416, EC 2.7.7.23). Catalysed by bifunctional UDP-N-acetylglucosamine pyrophosphorylase / glucosamine-1-phosphate N-acetyltransferase: glmU.
(5) UDP-N-acetyl-alpha-D-glucosamine <=> UDP-N-acetyl-3-(1-carboxyvinyl)-D-glucosamine. Phosphoenolpyruvate + UDP-N-acetyl-alpha-D-glucosamine <=> UDP-N-acetyl-3-(1-carboxyvinyl)-D-glucosamine + Orthophosphate (R00660, EC 2.5.1.7). Catalysed by UDP-N-acetylglucosamine 1-carboxyvinyltransferase: APU90_09475.
(6) UDP-N-acetyl-3-(1-carboxyvinyl)-D-glucosamine <=> UDP-N-acetylmuramate. UDP-N-acetylmuramate + NAD+ <=> UDP-N-acetyl-3-(1-carboxyvinyl)-D-glucosamine + NADH + H+ (R03191, EC 1.3.1.98). Catalysed by UDP-N-acetylmuramate dehydrogenase: APU90_07310. Alternatively: UDP-N-acetylmuramate + NADP+ <=> UDP-N-acetyl-3-(1-carboxyvinyl)-D-glucosamine + NADPH + H+ (R03192, EC 1.3.1.98). Catalysed by UDP-N-acetylmuramate dehydrogenase: APU90_07310.

Threonine biosynthesis, aspartate => homoserine => threonine (module M00018, complete in this genome):
(1) L-Aspartate <=> 4-Phospho-L-aspartate. Reaction R00480 (APU90_07620), as in step 1 of module M00016.
(2) 4-Phospho-L-aspartate <=> L-Aspartate 4-semialdehyde. Reaction R02291 (APU90_07625), as in step 2 of module M00016.
(3) L-Aspartate 4-semialdehyde <=> L-Homoserine. L-Homoserine + NAD+ <=> L-Aspartate 4-semialdehyde + NADH + H+ (R01773, EC 1.1.1.3). Catalysed by homoserine dehydrogenase: APU90_09065. Alternatively: L-Homoserine + NADP+ <=> L-Aspartate 4-semialdehyde + NADPH + H+ (R01775, EC 1.1.1.3). Catalysed by homoserine dehydrogenase: APU90_09065.
(4) L-Homoserine <=> O-Phospho-L-homoserine. ATP + L-Homoserine <=> ADP + O-Phospho-L-homoserine (R01771, EC 2.7.1.39). Catalysed by homoserine kinase: APU90_09075.
(5) O-Phospho-L-homoserine <=> L-Threonine. O-Phospho-L-homoserine + H2O <=> L-Threonine + Orthophosphate (R01466, EC 4.2.3.1). Catalysed by threonine synthase: APU90_04165, APU90_09070.

Pyrimidine deoxyribonucleotide biosynthesis, UDP => dTTP (module M00938, complete in this genome):
(1) UDP <=> dUDP. Reaction R02018 (APU90_07490, APU90_07495), as in step 7 of module M00053.
(2) dUDP <=> dUTP. Reaction R02331 (APU90_00385), as in step 8 of module M00053.
(3) dUTP <=> dUMP. dUTP + H2O <=> dUMP + Diphosphate (R02100, EC 3.6.1.23). Catalysed by dUTP diphosphatase: APU90_00195.
(4) dUMP <=> dTMP. 5,10-Methylenetetrahydrofolate + dUMP + NADPH + H+ <=> Tetrahydrofolate + dTMP + NADP+ (R06613, EC 2.1.1.148). Catalysed by thymidylate synthase (FAD): APU90_02030.
(5) dTMP <=> dTDP. ATP + dTMP <=> ADP + dTDP (R02094, EC 2.7.4.9). Catalysed by dTMP kinase: APU90_07730.
(6) dTDP <=> dTTP. ATP + dTDP <=> ADP + dTTP (R02093, EC 2.7.4.6). Catalysed by nucleoside-diphosphate kinase: APU90_00385.

Ornithine biosynthesis, glutamate => ornithine (module M00028, complete in this genome):
(1) L-Glutamate <=> N-Acetyl-L-glutamate. Acetyl-CoA + L-Glutamate <=> CoA + N-Acetyl-L-glutamate (R00259, EC 2.3.1.1). Catalysed by amino-acid N-acetyltransferase: APU90_06740; glutamate N-acetyltransferase / amino-acid N-acetyltransferase: APU90_01870.
(2) N-Acetyl-L-glutamate <=> N-Acetyl-L-glutamate 5-phosphate. ATP + N-Acetyl-L-glutamate <=> ADP + N-Acetyl-L-glutamate 5-phosphate (R02649, EC 2.7.2.8). Catalysed by acetylglutamate kinase: APU90_01865.
(3) N-Acetyl-L-glutamate 5-phosphate <=> N-Acetyl-L-glutamate 5-semialdehyde. N-Acetyl-L-glutamate 5-semialdehyde + Orthophosphate + NADP+ <=> N-Acetyl-L-glutamate 5-phosphate + NADPH + H+ (R03443, EC 1.2.1.38). Catalysed by N-acetyl-gamma-glutamyl-phosphate reductase: APU90_01875.
(4) N-Acetyl-L-glutamate 5-semialdehyde <=> N-Acetylornithine. N-Acetylornithine + 2-Oxoglutarate <=> N-Acetyl-L-glutamate 5-semialdehyde + L-Glutamate (R02283, EC 2.6.1.11). Catalysed by acetylornithine/N-succinyldiaminopimelate aminotransferase: APU90_01860.
(5) N-Acetylornithine <=> L-Ornithine. N-Acetylornithine + L-Glutamate <=> L-Ornithine + N-Acetyl-L-glutamate (R02282, EC 2.3.1.35). Catalysed by glutamate N-acetyltransferase / amino-acid N-acetyltransferase: APU90_01870.

Guanine ribonucleotide biosynthesis, IMP => GDP,GTP (module M00050, complete in this genome):
(1) IMP <=> Xanthosine 5'-phosphate. IMP + NAD+ + H2O <=> Xanthosine 5'-phosphate + NADH + H+ (R01130, EC 1.1.1.205). Catalysed by IMP dehydrogenase: APU90_03470, APU90_03475.
(2) Xanthosine 5'-phosphate <=> GMP. ATP + Xanthosine 5'-phosphate + Ammonia <=> AMP + Diphosphate + GMP (R01230, EC 6.3.5.2). Catalysed by GMP synthase (glutamine-hydrolysing): guaA (APU90_03450). Alternatively: ATP + Xanthosine 5'-phosphate + L-Glutamine + H2O <=> AMP + Diphosphate + GMP + L-Glutamate (R01231, EC 6.3.5.2). Catalysed by GMP synthase (glutamine-hydrolysing): guaA.
(3) GMP <=> GDP. ATP + GMP <=> ADP + GDP (R00332, EC 2.7.4.8). Catalysed by guanylate kinase: APU90_10040.
(4) GDP <=> GTP. ATP + GDP <=> ADP + GTP (R00330, EC 2.7.4.6). Catalysed by nucleoside-diphosphate kinase: APU90_00385.

Pyrimidine ribonucleotide biosynthesis, UMP => UDP/UTP,CDP/CTP (module M00052, complete in this genome):
(1) UMP <=> UDP. ATP + UMP <=> ADP + UDP (R00158, EC 2.7.4.22). Catalysed by uridylate kinase: pyrH (APU90_00775).
(2) UDP <=> UTP. ATP + UDP <=> ADP + UTP (R00156, EC 2.7.4.6). Catalysed by nucleoside-diphosphate kinase: APU90_00385.
(3) UTP <=> CTP. ATP + UTP + Ammonia <=> ADP + Orthophosphate + CTP (R00571, EC 6.3.4.2). Catalysed by CTP synthase: APU90_01795. Alternatively: ATP + UTP + L-Glutamine + H2O <=> ADP + Orthophosphate + CTP + L-Glutamate (R00573, EC 6.3.4.2). Catalysed by CTP synthase: APU90_01795.
(4) CTP <=> CDP. ATP + CDP <=> ADP + CTP (R00570, EC 2.7.4.6). Catalysed by nucleoside-diphosphate kinase: APU90_00385.
